KBase model GCF_000271665.2: Pentose and glucuronate interconversions
Organism: Pelosinus fermentans JBW45
14 reactions and 17 genes.
The model file names no subsystems; reactions are grouped by the subsystem or pathway that their identifiers have in BiGG, VMH, KEGG or MetaCyc, so a group may be only a fragment of its pathway.

reaction | equation | compartment | EC | gene rule | PMID
rxn01114_c0: ATP:D-ribulose 5-phosphotransferase | ATP + D-Ribulose ⇌ ADP + H+ + D-Ribulose5-phosphate | cytosol | 2.7.1.16, 2.7.1.47 | JBW_RS13075 | -
rxn01044_c0: D-xylose aldose-ketose-isomerase | Xylose ⇌ D-Lyxulose | cytosol | 5.3.1.5 | JBW_RS06595 | -
rxn01199_c0: ATP:D-xylulose 5-phosphotransferase | ATP + D-Lyxulose ⇌ ADP + H+ + D-Xylulose5-phosphate | cytosol | 2.7.1.17 | JBW_RS02725 and JBW_RS06590 and JBW_RS20175 | -
rxn04082_c0: L-ribulose-5-phosphate 4-epimerase | L-ribulose-5-phosphate ⇌ D-Xylulose5-phosphate | cytosol | 5.1.3.4 | JBW_RS13070 and JBW_RS16435 | -
rxn00213_c0: UTP:alpha-D-glucose-1-phosphate uridylyltransferase | UTP + Glucose-1-phosphate ⇌ PPi + UDP-glucose | cytosol | 2.7.7.9 | JBW_RS03485 | -
rxn01457_c0: D-Galacturonate aldose-ketose-isomerase | D-Galacturonate ⇌ D-Tagaturonate | cytosol | 5.3.1.12 | JBW_RS05000 and JBW_RS01325 | -
rxn01857_c0: D-Altronate:NAD+ 3-oxidoreductase | NAD + D-Altronate ⇌ NADH + H+ + D-Tagaturonate | cytosol | 1.1.1.58 | JBW_RS01315 | -
rxn01390_c0: ATP:L-xylulose 1-phosphotransferase | ATP + L-Lyxulose ⇌ ADP + H+ + L-Xylulose 1-phosphate | cytosol | 2.7.1.5 | JBW_RS04560 | -
rxn01775_c0: D-Mannonate:NAD+ 5-oxidoreductase | NAD + D-Mannonate ⇌ NADH + H+ + D-Fructuronate | cytosol | 1.1.1.57 | JBW_RS04990 and JBW_RS01690 | -
rxn01080_c0: D-glucuronate aldose-ketose-isomerase | Glucuronate ⇌ D-Fructuronate | cytosol | 5.3.1.12 | JBW_RS05000 and JBW_RS01325 | -
rxn01291_c0: L-Arabitol:NADP+ 1-oxidoreductase | NADP + L-Lyxitol ⇌ NADPH + H+ + L-Arabinose | cytosol | 1.1.1.21 | JBW_RS06490 | -
rxn01292_c0: L-Arabinose aldose-ketose-isomerase | L-Arabinose ⇌ L-Ribulose | cytosol | 5.3.1.4 | JBW_RS13065 | -
rxn01763_c0: ATP:L-ribulose 5-phosphotransferase | ATP + L-Ribulose ⇌ ADP + H+ + L-ribulose-5-phosphate | cytosol | 2.7.1.16 | JBW_RS13075 | -
rxn03885_c0: D-mannonate hydro-lyase | D-Mannonate → H2O + 2-keto-3-deoxygluconate | cytosol | 4.2.1.8 | JBW_RS04985 | -

Genes: JBW_RS02725, JBW_RS06590, JBW_RS20175, JBW_RS13070, JBW_RS16435, JBW_RS13075, JBW_RS13065, JBW_RS06595, JBW_RS03485, JBW_RS05000, JBW_RS01325, JBW_RS01315, JBW_RS04560, JBW_RS04990, JBW_RS01690, JBW_RS06490, JBW_RS04985